KBase model GCF_000015865.1: Nicotinate and nicotinamide metabolism
Organism: Acetivibrio thermocellus ATCC 27405
13 reactions and 11 genes.
The model file names no subsystems; reactions are grouped by the subsystem or pathway that their identifiers have in BiGG, VMH, KEGG or MetaCyc, so a group may be only a fragment of its pathway.

1. N-Ribosylnicotinamide:orthophosphate ribosyltransferase (rxn01646_c0), EC 2.4.2.1
   Phosphate + N-Ribosylnicotinamide <-> H+ + Nicotinamide + Ribose 1-phosphate  (cytosol)
   Genes: (deoD [CTHE_RS08150] and CTHE_RS06250) or CTHE_RS06250

2. Nicotinamide amidohydrolase (rxn00938_c0), EC 3.5.1.19, 3.5.1.4
   H2O + Nicotinamide -> NH3 + Niacin  (cytosol)
   Genes: CTHE_RS06135

3. Nicotinate D-ribonucleoside:orthophosphate ribosyltransferase (rxn01647_c0), EC 2.4.2.1
   Phosphate + Nicotinate D-ribonucleoside <-> H+ + Niacin + Ribose 1-phosphate  (cytosol)
   Genes: deoD [CTHE_RS08150] and CTHE_RS06250

4. Nicotinate D-ribonucleotide:diphosphate phosphoribosyltransferase (rxn01265_c0), EC 2.4.2.11
   PPi + Nicotinate ribonucleotide <-> PRPP + Niacin  (cytosol)
   Genes: CTHE_RS06130

5. Nicotinate-nucleotide:pyrophosphate phosphoribosyltransferase (carboxylating) (rxn02402_c0), EC 2.4.2.19
   H+ + PRPP + Quinolinate -> CO2 + PPi + Nicotinate ribonucleotide  (cytosol)
   Genes: nadC [CTHE_RS12250]

6. ATP:nicotinamide-nucleotide adenylyltransferase (rxn02155_c0), EC 2.7.7.1, 2.7.7.18
   ATP + Nicotinate ribonucleotide <-> PPi + Deamido-NAD  (cytosol)
   Genes: nadD [CTHE_RS06455]

7. Deamido-NAD+:L-glutamine amido-ligase (AMP-forming) (rxn00190_c0), EC 6.3.5.1
   H2O + ATP + L-Glutamine + Deamido-NAD -> NAD + PPi + AMP + L-Glutamate + 2 H+  (cytosol)
   Genes: CTHE_RS01685

8. deamido-NAD+:ammonia ligase (AMP-forming) (rxn00138_c0), EC 6.3.1.5, 6.3.5.1
   ATP + NH3 + Deamido-NAD -> NAD + PPi + AMP + 2 H+  (cytosol)
   Genes: CTHE_RS01685

9. ATP:N-ribosylnicotinamide 5'-phosphotransferase (rxn01671_c0), EC 2.7.1.22
   ATP + N-Ribosylnicotinamide <-> ADP + H+ + Nicotinamide ribonucleotide  (cytosol)
   Genes: nadR [CTHE_RS14485]

10. ATP:nicotinamide-nucleotide adenylyltransferase (rxn00105_c0), EC 2.7.7.1, 2.7.7.18
   ATP + Nicotinamide ribonucleotide <-> NAD + PPi  (cytosol)
   Genes: nadR [CTHE_RS14485]

11. ATP:NAD+ 2'-phosphotransferase (rxn00077_c0), EC 2.7.1.23
   ATP + NAD <-> NADP + ADP + H+  (cytosol)
   Genes: CTHE_RS04225

12. L-aspartate:oxygen oxidoreductase (rxn00338_c0), EC 1.4.3.16
   O2 + L-Aspartate -> H2O2 + H+ + Iminoaspartate  (cytosol)
   Genes: nadB [CTHE_RS12255]

13. glycerone phosphate:iminosuccinate alkyltransferase (cyclizing) (rxn02988_c0), EC 2.5.1.72
   Glycerone-phosphate + Iminoaspartate -> 2 H2O + Phosphate + Quinolinate  (cytosol)
   Genes: nadA [CTHE_RS12260]

Genes: nadA, CTHE_RS01685, nadC, CTHE_RS06135, nadD, deoD, CTHE_RS06250, nadR, CTHE_RS06130, CTHE_RS04225, nadB